1A01_fsa_assembly_RAST_fbamodel_SEED_model (ashi198/FBA_analysis): Pyrimidine metabolism
Organism: an organism or community that the file does not name
65 reactions and 40 genes.
The model file names no subsystems; reactions are grouped by the subsystem or pathway that their identifiers have in BiGG, VMH, KEGG or MetaCyc, so a group may be only a fragment of its pathway.

1. ATP:CMP phosphotransferase (rxn00364_c0), EC 2.7.4.14, 2.7.4.25
   ATP + CMP + H+ <=> ADP + CDP  (cytosol_0)
   Genes: 1A01.fsa_assembly.RAST.CDS.3877

2. 2'-Deoxycytidine diphosphate:oxidized-thioredoxin 2'-oxidoreductase (rxn06076_c0), EC 1.17.4.1
   CDP + trdrd => H2O + dCDP + trdox  (cytosol_0)
   Genes: 1A01.fsa_assembly.RAST.CDS.2019 or 1A01.fsa_assembly.RAST.CDS.2020

3. ATP dCDP phosphotransferase (rxn01673_c0), EC 2.7.4.6
   ATP + dCDP <=> ADP + dCTP  (cytosol_0)
   Genes: 1A01.fsa_assembly.RAST.CDS.4070

4. dCTP:cytidine 5'-phosphotransferase (rxn01705_c0), EC 2.7.1.48
   dCTP + Cytidine <=> CMP + H+ + dCDP  (cytosol_0)
   Genes: 1A01.fsa_assembly.RAST.CDS.1781

5. ATP dCMP phosphotransferase (rxn01219_c0), EC 2.7.4.14, 2.7.4.25
   ATP + H+ + dCMP <=> ADP + dCDP  (cytosol_0)
   Genes: 1A01.fsa_assembly.RAST.CDS.3877

6. dCTP:uridine 5'-phosphotransferase (rxn01674_c0), EC 2.7.1.48
   Uridine + dCTP <=> H+ + UMP + dCDP  (cytosol_0)
   Genes: 1A01.fsa_assembly.RAST.CDS.1781

7. dATP:uridine 5'-phosphotransferase (rxn01129_c0), EC 2.7.1.48
   dATP + Uridine <=> H+ + UMP + dADP  (cytosol_0)
   Genes: 1A01.fsa_assembly.RAST.CDS.1781

8. Uridine 5'-monophosphate phosphohydrolase (rxn00708_c0), EC 3.1.3.5
   H2O + UMP => Phosphate + Uridine  (cytosol_0)
   Genes: (1A01.fsa_assembly.RAST.CDS.4431 or 1A01.fsa_assembly.RAST.CDS.4148 or 1A01.fsa_assembly.RAST.CDS.3567 or 1A01.fsa_assembly.RAST.CDS.4465) or 1A01.fsa_assembly.RAST.CDS.1283 or (1A01.fsa_assembly.RAST.CDS.4040 or 1A01.fsa_assembly.RAST.CDS.5058)

9. dTTP:uridine 5'-phosphotransferase (rxn01516_c0), EC 2.7.1.48
   Uridine + TTP => H+ + UMP + dTDP  (cytosol_0)
   Genes: 1A01.fsa_assembly.RAST.CDS.1781

10. dGTP:uridine 5'-phosphotransferase (rxn01370_c0), EC 2.7.1.48
   dGTP + Uridine <=> H+ + UMP + dGDP  (cytosol_0)
   Genes: 1A01.fsa_assembly.RAST.CDS.1781

11. ATP UMP phosphotransferase (rxn00119_c0), EC 2.7.4.14, 2.7.4.22, 2.7.4.4
   ATP + H+ + UMP <=> ADP + UDP  (cytosol_0)
   Genes: 1A01.fsa_assembly.RAST.CDS.1539

12. dUTP:uridine 5'-phosphotransferase (rxn01679_c0), EC 2.7.1.48
   Uridine + dUTP <=> H+ + UMP + dUDP  (cytosol_0)
   Genes: 1A01.fsa_assembly.RAST.CDS.1781

13. ITP:uridine 5'-phosphotransferase (rxn00715_c0), EC 2.7.1.48
   ITP + Uridine <=> H+ + IDP + UMP  (cytosol_0)
   Genes: 1A01.fsa_assembly.RAST.CDS.1781

14. ITP:cytidine 5'-phosphotransferase (rxn00707_c0), EC 2.7.1.48
   ITP + Cytidine <=> CMP + H+ + IDP  (cytosol_0)
   Genes: 1A01.fsa_assembly.RAST.CDS.1781

15. dUTP:cytidine 5'-phosphotransferase (rxn01706_c0), EC 2.7.1.48
   dUTP + Cytidine <=> CMP + H+ + dUDP  (cytosol_0)
   Genes: 1A01.fsa_assembly.RAST.CDS.1781

16. ATP dUDP phosphotransferase (rxn01678_c0), EC 2.7.4.6
   ATP + dUDP <=> ADP + dUTP  (cytosol_0)
   Genes: 1A01.fsa_assembly.RAST.CDS.4070

17. ATP dUMP phosphotransferase (rxn01517_c0), EC 2.7.4.4, 2.7.4.9
   ATP + H+ + dUMP <=> ADP + dUDP  (cytosol_0)
   Genes: 1A01.fsa_assembly.RAST.CDS.1799

18. dGTP:cytidine 5'-phosphotransferase (rxn01510_c0), EC 2.7.1.48
   dGTP + Cytidine <=> CMP + H+ + dGDP  (cytosol_0)
   Genes: 1A01.fsa_assembly.RAST.CDS.1781

19. ATP dTDP phosphotransferase (rxn01512_c0), EC 2.7.4.6
   ATP + dTDP <=> ADP + TTP  (cytosol_0)
   Genes: 1A01.fsa_assembly.RAST.CDS.4070

20. dTTP:cytidine 5'-phosphotransferase (rxn01515_c0), EC 2.7.1.48
   TTP + Cytidine => CMP + H+ + dTDP  (cytosol_0)
   Genes: 1A01.fsa_assembly.RAST.CDS.1781

21. ATP:dTMP phosphotransferase (rxn01513_c0), EC 2.7.4.12, 2.7.4.13, 2.7.4.9
   ATP + H+ + dTMP <=> ADP + dTDP  (cytosol_0)
   Genes: 1A01.fsa_assembly.RAST.CDS.1799

22. UTP:uridine 5'-phosphotransferase (rxn00712_c0), EC 2.7.1.48
   UTP + Uridine => UDP + H+ + UMP  (cytosol_0)
   Genes: 1A01.fsa_assembly.RAST.CDS.1781

23. Uridine phosphate alpha D ribosyltransferase (rxn01366_c0), EC 2.4.2.2, 2.4.2.3
   Phosphate + Uridine <=> Uracil + Ribose 1-phosphate  (cytosol_0)
   Genes: 1A01.fsa_assembly.RAST.CDS.3854

24. UMP diphosphate phospho alpha D ribosyltransferase (rxn00711_c0), EC 2.4.2.9
   Uracil + PRPP => PPi + H+ + UMP  (cytosol_0)
   Genes: 1A01.fsa_assembly.RAST.CDS.1570

25. deoxyuridine:orthophosphate 2-deoxy-D-ribosyltransferase (rxn01799_c0), EC 2.4.2.1, 2.4.2.23, 2.4.2.3
   Phosphate + Deoxyuridine <=> Uracil + deoxyribose-1-phosphate  (cytosol_0)
   Genes: 1A01.fsa_assembly.RAST.CDS.1409 or 1A01.fsa_assembly.RAST.CDS.3001

26. thymidine phosphate deoxy alpha D ribosyltransferase (rxn01146_c0), EC 2.4.2.2, 2.4.2.4
   Phosphate + Thymidine <=> Thymine + deoxyribose-1-phosphate  (cytosol_0)
   Genes: 1A01.fsa_assembly.RAST.CDS.1407

27. GTP:uridine 5'-phosphotransferase (rxn00713_c0), EC 2.7.1.48
   GTP + Uridine => GDP + H+ + UMP  (cytosol_0)
   Genes: 1A01.fsa_assembly.RAST.CDS.1781

28. ATP:uridine 5'-phosphotransferase (rxn00709_c0), EC 2.7.1.48
   ATP + Uridine => ADP + H+ + UMP  (cytosol_0)
   Genes: 1A01.fsa_assembly.RAST.CDS.1781

29. dATP:cytidine 5'-phosphotransferase (rxn01128_c0), EC 2.7.1.48
   dATP + Cytidine <=> CMP + H+ + dADP  (cytosol_0)
   Genes: 1A01.fsa_assembly.RAST.CDS.1781

30. ATP CDP phosphotransferase (rxn00409_c0), EC 2.7.4.6
   ATP + CDP <=> ADP + CTP  (cytosol_0)
   Genes: 1A01.fsa_assembly.RAST.CDS.4070

31. 2 Deoxyuridine 5 triphosphate oxydized thioredoxin 2 oxidoreductase (rxn05235_c0), EC 1.17.4.2
   CTP + trdrd => H2O + dCTP + trdox  (cytosol_0)
   Genes: 1A01.fsa_assembly.RAST.CDS.4539

32. CTP diphosphohydrolase diphosphate forming (rxn00367_c0), EC 3.6.1.-, 3.6.1.65, 3.6.1.8
   H2O + CTP => PPi + CMP + 2 H+  (cytosol_0)
   Genes: 1A01.fsa_assembly.RAST.CDS.1276

33. ATP 2 deoxy 5 hydroxymethylcytidine 5 diphosphate phosphotransferase (rxn00107_c0), EC 2.7.4.6
   ATP + 2'-Deoxy-5-hydroxymethylcytidine-5'-diphosphate => ADP + 2'-Deoxy-5-hydroxymethylcytidine-5'-triphosphate  (cytosol_0)
   Genes: 1A01.fsa_assembly.RAST.CDS.4070

34. 2'-Deoxycytidine 5'-monophosphate phosphohydrolase (rxn01218_c0), EC 3.1.3.-, 3.1.3.5
   H2O + dCMP => Phosphate + Deoxycytidine  (cytosol_0)
   Genes: (1A01.fsa_assembly.RAST.CDS.4148 or 1A01.fsa_assembly.RAST.CDS.4431 or 1A01.fsa_assembly.RAST.CDS.3567 or 1A01.fsa_assembly.RAST.CDS.4465) or 1A01.fsa_assembly.RAST.CDS.1283 or (1A01.fsa_assembly.RAST.CDS.4040 or 1A01.fsa_assembly.RAST.CDS.5058)

35. Deoxycytidine aminohydrolase (rxn01800_c0), EC 3.5.4.14, 3.5.4.5
   H2O + H+ + Deoxycytidine => NH3 + Deoxyuridine  (cytosol_0)
   Genes: 1A01.fsa_assembly.RAST.CDS.430

36. ATP:deoxyuridine 5'-phosphotransferase (rxn01518_c0), EC 2.7.1.21
   ATP + Deoxyuridine => ADP + H+ + dUMP  (cytosol_0)
   Genes: 1A01.fsa_assembly.RAST.CDS.3921

37. 2 Deoxyuridine 5 monophosphate phosphohydrolase (rxn01521_c0), EC 3.1.3.5
   H2O + dUMP => Phosphate + Deoxyuridine  (cytosol_0)
   Genes: (1A01.fsa_assembly.RAST.CDS.4465 or 1A01.fsa_assembly.RAST.CDS.4148 or 1A01.fsa_assembly.RAST.CDS.4431 or 1A01.fsa_assembly.RAST.CDS.3567) or 1A01.fsa_assembly.RAST.CDS.1283 or 1A01.fsa_assembly.RAST.CDS.1283 or (1A01.fsa_assembly.RAST.CDS.5058 or 1A01.fsa_assembly.RAST.CDS.4040)

38. 5,10-Methylenetetrahydrofolate:dUMP C-methyltransferase (rxn01520_c0), EC 2.1.1.45
   5-10-Methylenetetrahydrofolate + dUMP => dTMP + Dihydrofolate  (cytosol_0)
   Genes: 1A01.fsa_assembly.RAST.CDS.4848

39. Thymidylate 5'-phosphohydrolase (rxn01145_c0), EC 3.1.3.35, 3.1.3.5
   H2O + dTMP => Phosphate + Thymidine  (cytosol_0)
   Genes: (1A01.fsa_assembly.RAST.CDS.3567 or 1A01.fsa_assembly.RAST.CDS.4148 or 1A01.fsa_assembly.RAST.CDS.4431 or 1A01.fsa_assembly.RAST.CDS.4465) or 1A01.fsa_assembly.RAST.CDS.1283 or (1A01.fsa_assembly.RAST.CDS.4040 or 1A01.fsa_assembly.RAST.CDS.5058)

40. ATP:thymidine 5'-phosphotransferase (rxn01143_c0), EC 2.7.1.21
   ATP + Thymidine => ADP + H+ + dTMP  (cytosol_0)
   Genes: 1A01.fsa_assembly.RAST.CDS.3921

41. UDP glucose glucophosphohydrolase (rxn00212_c0), EC 3.6.1.45, 3.6.1.8, 3.6.1.9
   H2O + UDP-glucose => 2 H+ + Glucose-1-phosphate + UMP  (cytosol_0)
   Genes: 1A01.fsa_assembly.RAST.CDS.3567 or 1A01.fsa_assembly.RAST.CDS.4431

42. dCMP aminohydrolase (rxn01217_c0), EC 3.5.4.12
   H2O + H+ + dCMP => NH3 + dUMP  (cytosol_0)
   Genes: 1A01.fsa_assembly.RAST.CDS.2829

43. Orotidine 5 phosphate diphosphate phospho alpha D ribosyl transferase (rxn01362_c0), EC 2.4.2.10
   PRPP + Orotate => PPi + H+ + Orotidylic acid  (cytosol_0)
   Genes: 1A01.fsa_assembly.RAST.CDS.704

44. orotidine 5 phosphate carboxy lyase UMP forming (rxn00710_c0), EC 4.1.1.23
   H+ + Orotidylic acid => CO2 + UMP  (cytosol_0)
   Genes: 1A01.fsa_assembly.RAST.CDS.3882

45. (S)-Dihydroorotate amidohydrolase (rxn01465_c0), EC 3.5.2.3
   H2O + S-Dihydroorotate <=> H+ + N-Carbamoyl-L-aspartate  (cytosol_0)
   Genes: 1A01.fsa_assembly.RAST.CDS.2910

46. 2',3'-Cyclic CMP 3'-nucleotidohydrolase (rxn02762_c0), EC 3.1.4.16
   H2O + 2',3'-Cyclic CMP => H+ + 3'-CMP  (cytosol_0)
   Genes: 1A01.fsa_assembly.RAST.CDS.2451

47. Cytidine-5'-monophosphate phosphohydrolase (rxn00363_c0), EC 3.1.3.5, 3.1.3.91
   H2O + CMP => Phosphate + Cytidine  (cytosol_0)
   Genes: (1A01.fsa_assembly.RAST.CDS.3567 or 1A01.fsa_assembly.RAST.CDS.4148 or 1A01.fsa_assembly.RAST.CDS.4431 or 1A01.fsa_assembly.RAST.CDS.4465) or 1A01.fsa_assembly.RAST.CDS.1283 or (1A01.fsa_assembly.RAST.CDS.5058 or 1A01.fsa_assembly.RAST.CDS.4040)

48. GTP:cytidine 5'-phosphotransferase (rxn00369_c0), EC 2.7.1.-, 2.7.1.48
   GTP + Cytidine => GDP + CMP + H+  (cytosol_0)
   Genes: 1A01.fsa_assembly.RAST.CDS.1781

49. ATP:cytidine 5'-phosphotransferase (rxn00365_c0), EC 2.7.1.-, 2.7.1.213, 2.7.1.48
   ATP + Cytidine => ADP + CMP + H+  (cytosol_0)
   Genes: 1A01.fsa_assembly.RAST.CDS.1781

50. UTP:cytidine 5'-phosphotransferase (rxn00368_c0), EC 2.7.1.48
   UTP + Cytidine => UDP + CMP + H+  (cytosol_0)
   Genes: 1A01.fsa_assembly.RAST.CDS.1781

51. Cytidine aminohydrolase (rxn01368_c0), EC 3.5.4.5
   H2O + H+ + Cytidine => NH3 + Uridine  (cytosol_0)
   Genes: 1A01.fsa_assembly.RAST.CDS.430

52. 2',3'-Cyclic UMP 3'-nucleotidohydrolase (rxn02522_c0), EC 3.1.4.16
   H2O + 2',3'-Cyclic UMP => H+ + 3'-UMP  (cytosol_0)
   Genes: 1A01.fsa_assembly.RAST.CDS.2451

53. 5-Methylcytosine aminohydrolase (rxn01025_c0), EC 3.5.4.1
   H2O + H+ + 5-Methylcytosine => NH3 + Thymine  (cytosol_0)
   Genes: 1A01.fsa_assembly.RAST.CDS.866

54. P1 P4 bis5 uridyl tetraphosphate uridylohydrolase (rxn00714_c0), EC 3.6.1.17
   H2O + UppppU => UTP + H+ + UMP  (cytosol_0)
   Genes: 1A01.fsa_assembly.RAST.CDS.30

55. Uridine triphosphate pyrophosphohydrolase (rxn00463_c0), EC 3.6.1.19, 3.6.1.8
   H2O + UTP => PPi + 2 H+ + UMP  (cytosol_0)
   Genes: 1A01.fsa_assembly.RAST.CDS.1276

56. UTP L glutamine amido ligase ADP forming (rxn00412_c0), EC 6.3.4.2
   H2O + ATP + L-Glutamine + UTP => ADP + Phosphate + L-Glutamate + CTP + 2 H+  (cytosol_0)
   Genes: 1A01.fsa_assembly.RAST.CDS.1277

57. 2 Deoxyuridine 5 triphosphate oxydized thioredoxin 2 oxidoreductase (rxn05236_c0), EC 1.17.4.2
   UTP + trdrd => H2O + dUTP + trdox  (cytosol_0)
   Genes: 1A01.fsa_assembly.RAST.CDS.4539

58. UTP:ammonia ligase(ADP-forming) (rxn00410_c0), EC 6.3.4.2
   ATP + NH3 + UTP => ADP + Phosphate + CTP + 2 H+  (cytosol_0)
   Genes: 1A01.fsa_assembly.RAST.CDS.1277

59. ATP UDP phosphotransferase (rxn00117_c0), EC 2.7.4.6
   ATP + UDP <=> ADP + UTP  (cytosol_0)
   Genes: 1A01.fsa_assembly.RAST.CDS.4070

60. hydrogen carbonate L glutamine amido ligase ADP forming carbamate phosphorylating (rxn00414_c0), EC 6.3.5.5
   H2O + 2 ATP + L-Glutamine + H2CO3 => 2 ADP + Phosphate + L-Glutamate + 2 H+ + Carbamoylphosphate  (cytosol_0)
   Genes: 1A01.fsa_assembly.RAST.CDS.4900 and 1A01.fsa_assembly.RAST.CDS.4899

61. Carbamoyl-phosphate:L-aspartate carbamoyltransferase (rxn01018_c0), EC 2.1.3.2
   L-Aspartate + Carbamoylphosphate => Phosphate + H+ + N-Carbamoyl-L-aspartate  (cytosol_0)
   Genes: (1A01.fsa_assembly.RAST.CDS.2501 or 1A01.fsa_assembly.RAST.CDS.2318) or (1A01.fsa_assembly.RAST.CDS.2317 or 1A01.fsa_assembly.RAST.CDS.2500)

62. Cytidine 5 monophosphate phosphoribohydrolase (rxn00362_c0), EC 3.2.2.10
   H2O + CMP <=> ribose-5-phosphate + Cytosine  (cytosol_0)
   Genes: 1A01.fsa_assembly.RAST.CDS.1500

63. Cytosine aminohydrolase (rxn00717_c0), EC 3.5.4.1
   H2O + H+ + Cytosine => NH3 + Uracil  (cytosol_0)
   Genes: 1A01.fsa_assembly.RAST.CDS.866

64. 2 Deoxyuridine 5 diphosphate oxidized thioredoxin 2 oxidoreductase (rxn06075_c0), EC 1.17.4.1
   UDP + trdrd => H2O + dUDP + trdox  (cytosol_0)
   Genes: 1A01.fsa_assembly.RAST.CDS.2019 or 1A01.fsa_assembly.RAST.CDS.2020

65. NADPH oxidized thioredoxin oxidoreductase (rxn05289_c0), EC 1.6.4.5, 1.8.1.9
   NADP + trdrd => NADPH + H+ + trdox  (cytosol_0)
   Genes: 1A01.fsa_assembly.RAST.CDS.2060